Organism: Mus musculus
Category: Metabolite Pathway / Metabolic

Description
A triglyceride (TG, triacylglycerol, TAG, or triacylglyceride) is an ester derived from glycerol and three fatty acids. Triglycerides are the main constituents of body fat in humans and other animals, as well as vegetable fat. They are also present in the blood to enable the bidirectional transference of adipose fat and blood glucose from the liver, and are a major component of human skin oils (Wikipedia). De novo biosynthesis of triglycerides is also known as the phosphatidic acid pathway, and it is mainly associated with the liver and adipose tissue. All membrane-localized enzymes are coloured dark green in the image. First, dihydroxyacetone phosphate (or glycerone phosphate) from glycolysis is used by the cytosolic enzyme glycerol-3-phosphate dehydrogenase [NAD(+)] to synthesize sn-glycerol 3-phosphate. Second, the mitochondrial outer membrane enzyme glycerol-3-phosphate acyltransferase esterifies an acyl-group to the sn-1 position of sn-glycerol 3-phosphate to form 1-acyl-sn-glycerol 3-phosphate (lysophosphatidic acid or LPA). The next three steps are localized to the endoplasmic reticulum membrane. The enzyme 1-acyl-sn-glycerol-3-phosphate acyltransferase converts LPA into phosphatidic acid (1,2-diacyl-sn-glycerol 3-phosphate) by esterifying an acyl-group to the sn-2 position of the glycerol backbone. Next, magnesium-dependent phosphatidate phosphatase catalyzes the conversion of phosphatidic acid into diacylglycerol. Last, the enzyme diacylglycerol O-acyltransferase synthesizes triacylglycerol from diacylglycerol and a fatty acyl-CoA.

Steps
1. NADH + Dihydroxyacetone phosphate + Hydrogen Ion => NAD + Glycerol 3-phosphate; catalysed by Glycerol-3-phosphate dehydrogenase [NAD(+)], cytoplasmic (Gpd1)
2. Meadoyl-CoA + Glycerol 3-phosphate => Coenzyme A + LPA(20:3(5Z,8Z,11Z)/0:0); catalysed by Glycerol-3-phosphate acyltransferase 1, mitochondrial (Gpam)
3. Transport: LPA(20:3(5Z,8Z,11Z)/0:0) [Mitochondrial Outer Membrane] => LPA(20:3(5Z,8Z,11Z)/0:0) [Endoplasmic Reticulum Membrane]
4. Arachidonyl-CoA + LPA(20:3(5Z,8Z,11Z)/0:0) => Coenzyme A + PA(20:3(5Z,8Z,11Z)/20:4(5Z,8Z,11Z,14Z)); catalysed by 1-acyl-sn-glycerol-3-phosphate acyltransferase beta (Agpat2)
5. PA(20:3(5Z,8Z,11Z)/20:4(5Z,8Z,11Z,14Z)) + Water => DG(20:3(5Z,8Z,11Z)/20:4(5Z,8Z,11Z,14Z)/0:0) + Phosphate; catalysed by Phosphatidate phosphatase LPIN1 (Lpin1)
6. Tetracosanoyl-CoA + DG(20:3(5Z,8Z,11Z)/20:4(5Z,8Z,11Z,14Z)/0:0) => Coenzyme A + TG(20:3(5Z,8Z,11Z)/20:4(5Z,8Z,11Z,14Z)/24:0); catalysed by Diacylglycerol O-acyltransferase 1 (Dgat1)

Linked pathways
Glycolysis via Dihydroxyacetone phosphate

Proteins
Diacylglycerol O-acyltransferase 1 (Dgat1, Q9Z2A7); Glycerol-3-phosphate acyltransferase 1, mitochondrial (Gpam, Q61586); Phosphatidate phosphatase LPIN1 (Lpin1, Q91ZP3); 1-acyl-sn-glycerol-3-phosphate acyltransferase beta (Agpat2, Q8K3K7); Glycerol-3-phosphate dehydrogenase [NAD(+)], cytoplasmic (Gpd1, P13707)

Metabolites
Arachidonyl-CoA; Coenzyme A; DG(20:3(5Z,8Z,11Z)/20:4(5Z,8Z,11Z,14Z)/0:0); Dihydroxyacetone phosphate; Glycerol 3-phosphate; Hydrogen Ion; LPA(20:3(5Z,8Z,11Z)/0:0); Meadoyl-CoA; NAD; NADH; PA(20:3(5Z,8Z,11Z)/20:4(5Z,8Z,11Z,14Z)); Phosphate; TG(20:3(5Z,8Z,11Z)/20:4(5Z,8Z,11Z,14Z)/24:0); Tetracosanoyl-CoA; Water

References
PMID 8944226, PMID 3027100, PMID 3755721, PMID 3015943, PMID 11792863, PMID 11138012, PMID 16141072

Pathway: De Novo Triacylglycerol Biosynthesis TG(20:3(5Z,8Z,11Z)/20:4(5Z,8Z,11Z,14Z)/24:0) (SMP0067881, PW068891)